One subsystem of AGORA2 Helicobacter pylori HUP B14, a genome-scale metabolic model of Helicobacter pylori HUP B14, version 2.01: 3 reactions and 7 genes.
Reactions are grouped by the subsystem they have in other AGORA2 strains.

reaction | equation | compartment | EC | gene rule | PMID
Superoxide Dismutase | 2 H+ + 2 superoxide -> Hydrogen peroxide + O2 | cytoplasm | 1.15.1.1 | HPB14_RS04975 | -
hydrogen peroxide reductase (thioredoxin) | Hydrogen peroxide + Reduced thioredoxin -> 2 H2O + Oxidized thioredoxin | cytoplasm | 1.11.1.7 | HPB14_RS06955 or HPB14_RS02555 | -
Hydrogen-Peroxide:Hydrogen-Peroxide Oxidoreductase Ec:1.11.1.6 | 2 Hydrogen peroxide -> 2 H2O + O2 | cytoplasm | 1.11.1.6 | HPB14_RS02275 or WP_000719574.1 or HPB14_RS02320 or WP_000247305.1 or HPB14_RS02320 or WP_000719574.1 or WP_000247305.1 or HPB14_RS02275 | -

Subsystem: ROS detoxification